N-glycan biosynthesis in Saccharomyces cerevisiae S288C
Subsystem of The Consensus Genome-Scale Metabolic Model of Yeast (hongzhonglu/digital_cell_course), a genome-scale metabolic model of Saccharomyces cerevisiae S288C. It holds 12 reactions and 22 genes.

- beta-D-mannosyldiacetylchitobiosyldiphosphodolichol + GDP-alpha-D-mannose + H+ => alpha-D-mannosyl-beta-D-mannosyldiacetylchitobiosyldiphosphodolichol + GDP in the Golgi. alpha 1,2-mannosyltransferase (EC 2.4.1.-), encoded by KTR4 [YBR199W] or KTR3 [YBR205W] or KRE2 [YDR483W] or YUR1 [YJL139C] or KTR2 [YKR061W] or KTR5 [YNL029C] or KTR1 [YOR099W] or KTR6 [YPL053C]. PMID 14752117, 21623372, 8631921, 9020857. model.S(604,171) curated (PR #222)
- GDP-alpha-D-mannose + N,N'-diacetylchitobiosyldiphosphodolichol => beta-D-mannosyldiacetylchitobiosyldiphosphodolichol + GDP + H+ in the cytoplasm. beta-1,4 mannosyltransferase (EC 2.4.1.142), encoded by ALG1 [YBR110W]. PMID 6368538. model.S(601,205) curated (PR #222)
- dolichyl phosphate [cytoplasm] + GDP-alpha-D-mannose [cytoplasm] => dolichyl D-mannosyl phosphate [endoplasmic reticulum] + GDP [cytoplasm] + H+ [cytoplasm]. dolichyl-phosphate D-mannosyltransferase (EC 2.4.1.83), encoded by DPM1 [YPR183W]. model.S(601,318) curated (PR #222)
- dolichyl D-mannosyl phosphate => dolichyl phosphate + mannan in the endoplasmic reticulum. dolichyl-phosphate-mannose--protein mannosyltransferase (EC 2.4.1.109), encoded by (PMT2 [YAL023C] and PMT1 [YDL095W]) or PMT5 [YDL093W] or PMT4 [YJR143C] or PMT3 [YOR321W]. model.S(602,319) curated (PR #222)
- H+ + Dolichyl beta-D-glucosyl phosphate + G10599 <=> dolichyl phosphate + G00008 in the endoplasmic reticulum. dolichyl beta-D-glucosyl phosphate:D-Glc-alpha-(1->3)-D-Glc-alpha-(1->3)-D-Man-alpha-(1->2)-D-Man-alpha-(1->2)-D-Man-alpha-(1->3)-[D-Man-alpha-(1->2)-D-Man-alpha-(1->3)-[D-Man-alpha-(1->2)-D-Man-alpha-(1->6)]-D-Man-alpha-(1->6)]-D-Man-beta-(1->4)-D-GlcNAc-beta-(1->4)-D-GlcNAc-diphosphodolichol alpha-1,2-glucosyltransferase (EC 2.4.1.256), encoded by DIE2 [YGR227W]. added after new annotation (PR #142) | model.S(602,3618) curated (PR #222)
- dolichyl D-mannosyl phosphate + G10596 <=> dolichyl phosphate + G10597 in the endoplasmic reticulum. Dol-P-Man:Man(7)GlcNAc(2)-PP-Dol alpha-1,6-mannosyltransferase (EC 2.4.1.260) (Asparagine-linked glycosylation protein 12) (Dolichyl-P-Man:Man(7)GlcNAc(2)-PP-dolichyl-alpha-1,6-mannosyltransferase) (Extracellular mutant protein 39) (Mannosyltransferase ALG12), encoded by ALG12 [YNR030W]. added after new annotation (PR #142)
- H+ + Dolichyl beta-D-glucosyl phosphate + G00007 <=> dolichyl phosphate + G10598 in the endoplasmic reticulum. dolichyl beta-D-glucosyl phosphate:D-Man-alpha-(1->2)-D-Man-alpha-(1->2)-D-Man-alpha-(1->3)-[D-Man-alpha-(1->2)-D-Man-alpha-(1->3)-[D-Man-alpha-(1->2)-D-Man-alpha-(1->6)]-D-Man-alpha-(1->6)]-D-Man-beta-(1->4)-D-GlcNAc-beta-(1->4)-D-GlcNAc-diphosphodolichol alpha-1,3-glucosyltransferase (EC 2.4.1.267), encoded by ALG6 [YOR002W]. added after new annotation (PR #142) | model.S(602,3681) curated (PR #222)
- H2O + G00009 <=> G00171 + D-glucose in the endoplasmic reticulum. Mannosyl-oligosaccharide glucosidase (EC 3.2.1.106) (Processing A-glucosidase I) (Glucosidase I), encoded by CWH41 [YGL027C]. added after new annotation (PR #142)
- 4 H2O + G00011 <=> G00012 + 4 D-mannose in the endoplasmic reticulum. Endoplasmic reticulum mannosyl-oligosaccharide 1,2-alpha-mannosidase (EC 3.2.1.113) (ER alpha-1,2-mannosidase) (Man(9)-alpha-mannosidase) (EC 3.2.1.-), encoded by MNS1 [YJR131W] or MNL2 [YLR057W]. added after new annotation (PR #142)
- H2O + G00011 <=> G10694 + D-mannose in the endoplasmic reticulum. alpha 1,2-mannosyloligosaccharide alpha-D-mannohydrolase (EC 3.2.1.113, 3.2.1.-), encoded by MNS1 [YJR131W] or MNL2 [YLR057W]. added after new annotation (PR #142)
- 2 GDP-alpha-D-mannose + G00005 <=> 2 H+ + 2 GDP + G10526 in the endoplasmic reticulum. GDP-mannose:glycolipid 1,2-alpha-D-mannosyltransferase (EC 2.4.1.131), encoded by ALG11 [YNL048W]. added after new annotation (PR #142)
- 2 GDP-alpha-D-mannose + G10526 <=> 2 H+ + 2 GDP + G00006 in the endoplasmic reticulum. GDP-mannose:glycolipid 1,2-alpha-D-mannosyltransferase (EC 2.4.1.131), encoded by ALG11 [YNL048W]. added after new annotation (PR #142)